Path2Models BMID000000141173: Pentose phosphate pathway
Organism: Methanococcus voltae (strain ATCC BAA-1334 / A3)
13 reactions and 22 genes.
The model assigns no subsystems; reactions are grouped by the KEGG pathway of their KEGG reaction, so a group may be only a fragment of its pathway. Arrows are two-way because the pipeline did not curate directions.

1. D-fructose-1,6-bisphosphate D-glyceraldehyde-3-phosphate-lyase (glycerone-phosphate-forming) (MNXR2184_i), EC 4.1.2.13
   D-fructofuranose 1,6-bisphosphate(4-) ⇌ D-glyceraldehyde 3-phosphate + glycerone phosphate  (intracellular)
   Genes: Mvol_0365 or Mvol_1197 or Mvol_1341 or MetaCyc_GHV9_377_MONOMER or MetaCyc_GHV9_1367_MONOMER

2. Sedoheptulose-7-phosphate:D-glyceraldehyde-3-phosphate glycolaldehyde transferase (MNXR56324_i), EC 2.2.1.1
   sedoheptulose 7-phosphate(2-) + D-glyceraldehyde 3-phosphate ⇌ D-xylulose 5-phosphate(2-) + D-ribose 5-phosphate  (intracellular)
   Genes: Mvol_0207 or Mvol_0209

3. ATP:D-ribose-5-phosphate diphosphotransferase (MNXR55861_i), EC 2.7.6.1
   H(+) + AMP + 5-phosphoribosyl diphosphate ⇌ ATP + D-ribose 5-phosphate  (intracellular)
   Genes: Mvol_1643 or MetaCyc_GHV9_1687_MONOMER

4. D-ribose-5-phosphate aldose-ketose-isomerase (MNXR55894_i), EC 5.3.1.20, 5.3.1.6
   D-ribulose 5-phosphate(2-) ⇌ D-ribose 5-phosphate  (intracellular)
   Genes: Mvol_0380 or MetaCyc_GHV9_392_MONOMER

5. D-Ribulose-5-phosphate 3-epimerase (MNXR4653_i), EC 5.1.3.1
   D-xylulose 5-phosphate(2-) ⇌ D-ribulose 5-phosphate(2-)  (intracellular)
   Genes: Mvol_0208 or MetaCyc_GHV9_216_MONOMER

6. D-Fructose 6-phosphate:D-glyceraldehyde-3-phosphate glycolaldehyde transferase (MNXR35646_i), EC 2.2.1.1
   D-xylulose 5-phosphate(2-) + D-erythrose 4-phosphate(2-) ⇌ D-glyceraldehyde 3-phosphate + beta-D-fructofuranose 6-phosphate(2-)  (intracellular)
   Genes: Mvol_0207 or Mvol_0209

7. sedoheptulose-7-phosphate:D-glyceraldehyde-3-phosphate glyceronetransferase (MNXR35645_i), EC 2.2.1.2
   D-erythrose 4-phosphate(2-) + beta-D-fructofuranose 6-phosphate(2-) ⇌ sedoheptulose 7-phosphate(2-) + D-glyceraldehyde 3-phosphate  (intracellular)
   Genes: Mvol_0133 or MetaCyc_GHV9_137_MONOMER

8. D-glyceraldehyde 3-phosphate:NADP+ oxidoreductase (MNXR6972_i), EC 1.2.1.9
   H2O + NADP(+) + D-glyceraldehyde 3-phosphate ⇌ 2 H(+) + 3-phospho-D-glycerate + NADPH  (intracellular)
   Genes: Mvol_0992

9. D-Fructose-1,6-bisphosphate 1-phosphohydrolase (MNXR39683_i), EC 3.1.3.11
   H2O + D-fructofuranose 1,6-bisphosphate(4-) ⇌ beta-D-fructofuranose 6-phosphate(2-) + phosphate  (intracellular)
   Genes: Mvol_1197 or Mvol_0050 or Mvol_0110

10. alpha-D-Glucose 6-phosphate ketol-isomerase (MNXR35757_i), EC 5.3.1.9
   beta-D-fructofuranose 6-phosphate(2-) ⇌ alpha-D-glucose 6-phosphate(2-)  (intracellular)
   Genes: Mvol_0051 or Mvol_0111

11. alpha-D-Glucose 6-phosphate ketol-isomerase (MNXR6501_i), EC 5.1.3.15, 5.3.1.9
   alpha-D-glucose 6-phosphate(2-) ⇌ beta-D-glucose 6-phosphate(2-)  (intracellular)
   Genes: Mvol_0051 or Mvol_0111

12. ADP:D-fructose-6-phosphate 1-phosphotransferase (MNXR39702_i), EC 2.7.1.146
   H(+) + AMP + D-fructofuranose 1,6-bisphosphate(4-) ⇌ ADP + beta-D-fructofuranose 6-phosphate(2-)  (intracellular)
   Genes: Mvol_0050 or Mvol_0110 or Mvol_1197 or MetaCyc_GHV9_53_MONOMER or MetaCyc_GHV9_114_MONOMER

13. ATP:D-fructose-6-phosphate 1-phosphotransferase (MNXR39694_i), EC 2.7.1.11
   H(+) + D-fructofuranose 1,6-bisphosphate(4-) + ADP ⇌ ATP + beta-D-fructofuranose 6-phosphate(2-)  (intracellular)
   Genes: Mvol_0050 or Mvol_0110 or Mvol_1197

Genes: Mvol_0365, Mvol_1197, Mvol_1341, MetaCyc_GHV9_377_MONOMER, MetaCyc_GHV9_1367_MONOMER, Mvol_0050, Mvol_0110, Mvol_0051, Mvol_0111, MetaCyc_GHV9_53_MONOMER, MetaCyc_GHV9_114_MONOMER, Mvol_1643, MetaCyc_GHV9_1687_MONOMER, Mvol_0207, Mvol_0209, Mvol_0380, MetaCyc_GHV9_392_MONOMER, Mvol_0208, MetaCyc_GHV9_216_MONOMER, Mvol_0133, MetaCyc_GHV9_137_MONOMER, Mvol_0992